Cardiolipin Biosynthesis CL(14:1(9Z)/14:1(9Z)/16:1(9Z)/20:4(8Z,11Z,14Z,17Z)) (SMP0097029, PW098052)

Organism: Drosophila melanogaster
Category: Metabolite Pathway / Metabolic

Description:
Cardiolipin (CL) is an important component of the inner mitochondrial membrane where it constitutes about 20% of the total lipid composition. It is essential for the optimal function of numerous enzymes that are involved in mitochondrial energy metabolism (Wikipedia). Cardiolipin biosynthesis occurs mainly in the mitochondria, but there also exists an alternative synthesis route for CDP-diacylglycerol that takes place in the endoplasmic reticulum. This second route may supplement this pathway. All membrane-localized enzymes are coloured dark green in the image. First, dihydroxyacetone phosphate (or glycerone phosphate) from glycolysis is used by the cytosolic enzyme glycerol-3-phosphate dehydrogenase [NAD(+)] to synthesize sn-glycerol 3-phosphate. Second, the mitochondrial outer membrane enzyme glycerol-3-phosphate acyltransferase esterifies an acyl-group to the sn-1 position of sn-glycerol 3-phosphate to form 1-acyl-sn-glycerol 3-phosphate (lysophosphatidic acid or LPA). Third, the enzyme 1-acyl-sn-glycerol-3-phosphate acyltransferase converts LPA into phosphatidic acid (PA or 1,2-diacyl-sn-glycerol 3-phosphate) by esterifying an acyl-group to the sn-2 position of the glycerol backbone. PA is then transferred to the inner mitochondrial membrane to continue cardiolipin synthesis. Fourth, magnesium-dependent phosphatidate cytidylyltransferase catalyzes the conversion of PA into CDP-diacylglycerol. Fifth, CDP-diacylglycerol--glycerol-3-phosphate 3-phosphatidyltransferase synthesizes phosphatidylglycerophosphate (PGP). Sixth, phosphatidylglycerophosphatase and protein-tyrosine phosphatase dephosphorylates PGP to form phosphatidylglycerol (PG). Last, cardiolipin synthase catalyzes the synthesis of cardiolipin by transferring a phosphatidyl group from a second CDP-diacylglycerol to PG. It requires a divalent metal cation cofactor.

Reactions and transport:
1. NADH + Dihydroxyacetone phosphate + Hydrogen Ion => NAD + Glycerol 3-phosphate; catalyst: Glycerol-3-phosphate dehydrogenase [NAD(+)], cytoplasmic (Gpdh)
2. Myristoleoyl-CoA + Glycerol 3-phosphate => Coenzyme A + LPA(14:1(9Z)/0:0); catalyst: BcDNA.GH07066 (mino)
3. Myristoleoyl-CoA + LPA(14:1(9Z)/0:0) => Coenzyme A + PA(14:1(9Z)/14:1(9Z)); catalyst: 1-acyl-sn-glycerol-3-phosphate acyltransferase (Agpat1)
4. Transport: PA(14:1(9Z)/14:1(9Z)) [Mitochondrial Outer Membrane] => PA(14:1(9Z)/14:1(9Z)) [Mitochondrial Inner Membrane]
5. Cytidine triphosphate + PA(14:1(9Z)/14:1(9Z)) => CDP-DG(14:1(9Z)/14:1(9Z)) + Pyrophosphate; catalyst: Phosphatidate cytidylyltransferase (CdsA-RA); EC 2.7.7.41
6. CDP-DG(14:1(9Z)/14:1(9Z)) + Glycerol 3-phosphate => Cytidine monophosphate + PGP(14:1(9Z)/14:1(9Z)); catalyst: CDP-diacylglycerol--glycerol-3-phosphate 3-phosphatidyltransferase (PL D); EC 2.7.8.5
7. Water + PGP(14:1(9Z)/14:1(9Z)) => PG(14:1(9Z)/14:1(9Z)) + Phosphate; catalyst: Phosphatidylglycerophosphatase and protein-tyrosine phosphatase 1 (PTPMT1)
8. CDP-DG(16:1(9Z)/20:4(8Z,11Z,14Z,17Z)) + PG(14:1(9Z)/14:1(9Z)) => Cytidine monophosphate + CL(14:1(9Z)/14:1(9Z)/16:1(9Z)/20:4(8Z,11Z,14Z,17Z)); catalyst: Probable cardiolipin synthase (CMP-forming) (CLS)

Linked pathways:
Glycolysis via Dihydroxyacetone phosphate

Proteins:
Phosphatidate cytidylyltransferase (CdsA-RA, B6IDT4); BcDNA.GH07066 (mino, Q9Y137); 1-acyl-sn-glycerol-3-phosphate acyltransferase (Agpat1, Q9VYJ4); Glycerol-3-phosphate dehydrogenase [NAD(+)], cytoplasmic (Gpdh, Q9VML0); CDP-diacylglycerol--glycerol-3-phosphate 3-phosphatidyltransferase (PL D, Q9VE36); Phosphatidylglycerophosphatase and protein-tyrosine phosphatase 1 (PTPMT1, Q9VCI6); Probable cardiolipin synthase (CMP-forming) (CLS, Q9VBN4)

Metabolites:
CDP-DG(14:1(9Z)/14:1(9Z)); CDP-DG(16:1(9Z)/20:4(8Z,11Z,14Z,17Z)); CL(14:1(9Z)/14:1(9Z)/16:1(9Z)/20:4(8Z,11Z,14Z,17Z)); Coenzyme A; Cytidine monophosphate; Cytidine triphosphate; Dihydroxyacetone phosphate; Glycerol 3-phosphate; Hydrogen Ion; LPA(14:1(9Z)/0:0); Myristoleoyl-CoA; NAD; NADH; PA(14:1(9Z)/14:1(9Z)); PG(14:1(9Z)/14:1(9Z)); PGP(14:1(9Z)/14:1(9Z)); Phosphate; Pyrophosphate; Water

References:
PMID 21676256, PMID 22409430, PMID 21985965, PMID 10731132, PMID 12537568, PMID 12537572